Aminobenzoate degradation in an organism or community that the file does not name
Subsystem of Automatically generated from KEGG database (sysbiomics/Limosilactobacillus_reuteri_KUB_AC5-GSMM), a genome-scale metabolic model of an organism or community that the file does not name. It holds 4 reactions and 3 genes.

1. Benzoyl phosphate phosphohydrolase (R01421), EC 3.6.1.7
   H2O + Benzoyl phosphate ⇌ Orthophosphate + Benzoate  (system)
   Genes: LAR_1155
   Note: Included by getKEGGModelForOrganism (without HMMs)

2. Acylamide aminohydrolase (R05590), EC 3.5.1.4
   H2O + Benzamide ⇌ Ammonia + Benzoate  (system)
   Genes: LAR_0813
   Note: Included by getKEGGModelForOrganism (without HMMs)

3. 4-nitrophenyl phosphate phosphohydrolase (R03024), EC 3.1.3.1, 3.1.3.2, 3.1.3.41
   H2O + 4-Nitrophenyl phosphate ⇌ Orthophosphate + 4-Nitrophenol  (system)
   Genes: LAR_0546
   Note: Included by getKEGGModelForOrganism (without HMMs)

4. R09274
   4-Carboxy-2-hydroxy-6-methoxy-6-oxohexa-2,4-dienoate ⇌ Methanol + 2-Pyrone-4,6-dicarboxylate  (system)
   Note: Included by getKEGGModelForOrganism (without HMMs). Spontaneous reaction